Organism: Saccharomyces cerevisiae
Category: Metabolite Pathway / Metabolic

## Summary
The biosynthesis of cardiolipin (CL) begins in the endoplasmic reticulum. Glycerone phosphate interacts with an NADPH resulting in the release of NADP and glycerol 3-phosphate. Glycerol 3-phosphate reacts with glycerol-3-phosphate O-acyltransferase resulting in the release of 1-acyl-sn-glycerol 3-phosphate (lysophosphatidic acid or LysoPA). The resulting compound reacts with an acyl-CoA via lysophosphatidate acyltransferase, resulting in the release of a phosphatidic acid (PA or 1,2-diacyl-sn-glycerol 3-phosphate). Phosphatidic acid is transported to the mitochondrial outer membrane. Once in, it gets transported into the mitochondrial inner membrane. The phosphatidic acid reacts with cytidine triphosphate through a phosphatidate cytidyltransferase resulting in the release of a CDP-diacylglycerol (CDP-DG). The resulting compound reacts with a glycerol 3-phosphate through a CDP-diacylglycerol-glycerol-3-phosphate 3-phosphatidyltransferase resulting in the release of cytidine monophosphate and phosphatidylglycerophosphate (PGP). PGP reacts with phosphatidylglycerophosphatase GEP4 resulting in the release of phosphatidylglycerol (PG). PG reacts with a CDP-DG through a cardiolipin synthase resulting in the release of CL and cytidine monophosphate. Cardiolipin remodelling begins with the removal of an acyl chain to form 1-monolysocardiolipin (1-MLCL) via the lipase Cld1p. This is followed by the enzyme Taz1p transferring an acyl chain from a phospholipid (e.g. phosphatidylcholine) to reform cardiolipin.

## Reactions
1. Hydrogen Ion + Glycerone phosphate + NADPH => NADP + Glycerol 3-phosphate
2. (2E)-Hexadecenoyl-CoA + Glycerol 3-phosphate => Coenzyme A + 1-palmitoylglycerol 3-phosphate; enzyme: Glycerol-3-phosphate O-acyltransferase (GPT2, SCT1)
3. Palmityl-CoA + 1-palmitoylglycerol 3-phosphate => Coenzyme A + PA(14:1(11Z)/14:1(9Z)); enzyme: oleoyl-CoA: lysophosphatidate acyltransferase (LOA1, ALE1, TGL4, SLC1, TGL5)
4. Transport: PA(14:1(11Z)/14:1(9Z)) [Mitochondrial Outer Membrane] => PA(14:1(11Z)/14:1(9Z)) [Inner Membrane]; transporter: Ups1/Mdm35p heterodimer (UPS1, MDM35)
5. Transport: PA(14:1(11Z)/14:1(9Z)) [Endoplasmic Reticulum] => PA(14:1(11Z)/14:1(9Z)) [Mitochondrial Outer Membrane]; transporter: ERMES COMPLEX (MMM1, MDM12, MDM10, MDM34)
6. PA(14:1(11Z)/14:1(9Z)) + Cytidine triphosphate + Hydrogen Ion => CDP-DG(14:1(11Z)/14:1(9Z)) + Pyrophosphate; enzyme: Phosphatidate cytidylyltransferase (CDS1, TAM41); EC 2.7.7.41
7. CDP-DG(14:1(11Z)/14:1(9Z)) + Glycerol 3-phosphate => Cytidine monophosphate + PGP(16:0/16:0) + Hydrogen Ion; enzyme: CDP-diacylglycerol--glycerol-3-phosphate 3-phosphatidyltransferase (PGS1); EC 2.7.8.5
8. Water + PGP(16:0/16:0) => PG(16:0/16:0) + Phosphate; enzyme: Phosphatidylglycerophosphatase GEP4, mitochondrial (GEP4); EC 3.1.3.27
9. PG(16:0/16:0) + CDP-DG(16:1(9Z)/18:1(9Z)) => Cytidine monophosphate + CL(14:1(11Z)/14:1(9Z)/16:1(9Z)/18:1(9Z)) + Hydrogen Ion; enzyme: Cardiolipin synthase (CMP-forming) (CRD1); EC 2.7.8.41
10. CL(14:1(11Z)/14:1(9Z)/16:1(9Z)/18:1(9Z)) => CL(14:1(11Z)/14:1(9Z)/16:1(9Z)/18:1(9Z)) (the change is not specified)
11. CL(14:1(11Z)/14:1(9Z)/16:1(9Z)/18:1(9Z)) => 1-MLCL(0:0/16:0/16:0/16:0); enzyme: lipase Cldp1 (CENPK1137D_3078)
12. 1-MLCL(0:0/16:0/16:0/16:0) => 2-MLCL(16:0/16:0/16:0/0:0)
13. 2-MLCL(16:0/16:0/16:0/0:0) => 2-MLCL(16:0/16:0/16:0/0:0) (the change is not specified)
14. 2-MLCL(16:0/16:0/16:0/0:0) => CL(14:1(11Z)/14:1(9Z)/16:1(9Z)/18:1(9Z)); enzyme: transacylase Taz1p (CENPK1137D_1833)

## Proteins
Glycerol-3-phosphate O-acyltransferase 2 (GPT2, P36148); Glycerol-3-phosphate O-acyltransferase 1 (SCT1, P32784); acyl-CoA:lyso-phospholipid acyltransferase (ALE1, Q08548); Probable 1-acyl-sn-glycerol-3-phosphate acyltransferase (SLC1, P33333); Lipase 4 (TGL4, P36165); Lysophosphatidic acid:oleoyl-CoA acyltransferase 1 (LOA1, Q06508); Lipase 5 (TGL5, Q12043); CDP-diacylglycerol--glycerol-3-phosphate 3-phosphatidyltransferase (PGS1, P25578); Phosphatidate cytidylyltransferase, mitochondrial (TAM41, P53230); Phosphatidylglycerophosphatase GEP4, mitochondrial (GEP4, P38812); Protein UPS1, mitochondrial (UPS1, Q05776); Mitochondrial distribution and morphology protein 34 (MDM34, P53083); Phosphatidate cytidylyltransferase (CDS1, P38221); Mitochondrial distribution and morphology protein 35 (MDM35, O60200); Maintenance of mitochondrial morphology protein 1 (MMM1, P41800); Mitochondrial distribution and morphology protein 10 (MDM10, P18409); Mitochondrial distribution and morphology protein 12 (MDM12, Q92328); Cardiolipin synthase (CMP-forming) (CRD1, Q07560); lipase Cldp1 (CENPK1137D_3078, N1P9W4); transacylase Taz1p (CENPK1137D_1833, N1NWI7)

## Metabolites
(2E)-Hexadecenoyl-CoA; 1-MLCL(0:0/16:0/16:0/16:0); 1-palmitoylglycerol 3-phosphate; 2-MLCL(16:0/16:0/16:0/0:0); CDP-DG(14:1(11Z)/14:1(9Z)); CDP-DG(16:1(9Z)/18:1(9Z)); CL(14:1(11Z)/14:1(9Z)/16:1(9Z)/18:1(9Z)); Coenzyme A; Cytidine monophosphate; Cytidine triphosphate; Glycerol 3-phosphate; Glycerone phosphate; Hydrogen Ion; NADP; NADPH; PA(14:1(11Z)/14:1(9Z)); PG(16:0/16:0); PGP(16:0/16:0); Palmityl-CoA; Phosphate; Pyrophosphate; Water

## References
PMID 8196651, PMID 7961476, PMID 15210723, PMID 7476212, PMID 8789261, PMID 9169874, PMID 11544256, PMID 8196765, PMID 24374639, PMID 7608137, PMID 1332308, PMID 8972579, PMID 8203164

Pathway: Cardiolipin Biosynthesis CL(14:1(11Z)/14:1(9Z)/16:1(9Z)/18:1(9Z)) (SMP0008751, PW009609)